Shewanella_woodyi_ATCC_51908_SEED_model (yw595/SEED): Pyridoxin (Vitamin B6) Biosynthesis
Organism: Shewanella woodyi ATCC 51908
10 reactions and 9 genes.

reaction | equation | compartment | EC | gene rule | PMID
rxn00124: ATP:pyridoxal 5'-phosphotransferase | ATP + Pyridoxal ⇌ ADP + Pyridoxal phosphate | cytosol | 2.7.1.35 | peg.4753 | -
rxn01331: D-erythrose 4-phosphate:NAD+ oxidoreductase | H2O + NAD + D-Erythrose4-phosphate ⇌ NADH + 2 H+ + 4-Phosphoerythronate | cytosol | 1.2.1.72 | (peg.2468) or (peg.4492) or (peg.906) | -
rxn02939: 4-phospho-D-erythronate:NAD+ 2-oxidoreductase | NAD + 4-Phosphoerythronate ⇌ NADH + H+ + 2-Oxo-3-hydroxy-4-phosphobutanoate | cytosol | 1.1.1.290 | peg.3064 | -
rxn03445: O-Phospho-4-hydroxy-L-threonine:2-oxoglutarate aminotransferase | 2-Oxoglutarate + 4-(Phosphonooxy)-threonine ⇌ L-Glutamate + 2-Oxo-3-hydroxy-4-phosphobutanoate | cytosol | 2.6.1.52 | peg.2380 | -
rxn01807: ATP:pyridoxal 5'-phosphotransferase | ATP + PM ⇌ ADP + Pyridoxamine phosphate | cytosol | 2.7.1.35 | peg.4753 | -
rxn00208: Pyridoxamine-5'-phosphate:oxygen oxidoreductase (deaminating) | H2O + O2 + Pyridoxamine phosphate → NH3 + Pyridoxal phosphate + H2O2 | cytosol | 1.4.3.5 | peg.2125 | -
rxn01396: ATP:pyridoxal 5'-phosphotransferase | ATP + Pyridoxol ⇌ ADP + Pyridoxine phosphate | cytosol | 2.7.1.-, 2.7.1.35 | peg.4753 | -
rxn00209: Pyridoxine 5-phosphate:oxygen oxidoreductase (deaminating) | O2 + Pyridoxine phosphate → Pyridoxal phosphate + H2O2 | cytosol | 1.4.3.5 | peg.2125 | -
rxn04070: pyridoxine 5'-phosphate synthase | 1-deoxy-D-xylulose5-phosphate + 3-Amino-2-oxopropyl phosphate → 2 H2O + Phosphate + 2 H+ + Pyridoxine phosphate | cytosol | 2.6.99.2 | peg.1290 | -
rxn03951: NAD-dependent threonine 4-phosphate dehydrogenase | NAD + 4-(Phosphonooxy)-threonine ⇌ NADH + H+ + 2-Amino-3-oxo-4-phosphonooxybutyrate | cytosol | 1.1.1.262 | peg.1049 | -